AGORA 1.03 Gemella sanguinis M325: Aminosugar metabolism
Organism: Gemella sanguinis M325
13 reactions and 13 genes.

reaction | equation | compartment | EC | gene rule | PMID
N-Acetylneuraminate lyase | N-acetylneuraminate => N-acetyl-D-mannosamine + pyruvate | cytosol | 4.1.3.3 | ((g.2335.peg.1275)) or ((g.2335.peg.1275)) | -
N-Acetyl-D-Mannosamine Kinase | N-acetyl-D-mannosamine + ATP => N-acetyl-D-mannosamine 6-phosphate(2-) + ADP + H+ | cytosol | 2.7.1.60 | g.2335.peg.1152 | -
N-acetylmannosamine 6-phosphate epimerase | N-acetyl-D-mannosamine 6-phosphate(2-) <=> N-acetyl-D-glucosamine 6-phosphate(2-) | cytosol | 5.1.3.9 | g.2335.peg.1659 | -
N-Acetylglucosamine-6-Phosphate Deacetylase | N-acetyl-D-glucosamine 6-phosphate(2-) + H2O => acetate + D-Glucosamine 6-phosphate | cytosol | 3.5.1.25 | g.2335.peg.498 | -
Glucosamine-6-Phosphate Deaminase | D-Glucosamine 6-phosphate + H2O => D-Fructose 6-phosphate + Ammonium | cytosol | 3.5.99.6 | g.2335.peg.816 or g.2335.peg.621 | -
Glutamine-Fructose-6-Phosphate Transaminase | D-Fructose 6-phosphate + L-glutamine => D-Glucosamine 6-phosphate + L-glutamate(1-) | cytosol | 2.6.1.16 | 562983.3.peg.467 | -
UDP-N-acetyl-D-glucosamine 2-epimerase (Hydrolysis) | H2O + UDP-N-acetyl-alpha-D-glucosamine(2-) <=> N-acetyl-D-mannosamine + H+ + UDP | cytosol | 3.2.1.183, 5.1.3.14, 5.1.3.7 | g.2335.peg.753 | -
UDP-N-Acetylglucosamine Diphosphorylase | N-Acetyl-D-glucosamine 1-phosphate + H+ + UTP => Diphosphate + UDP-N-acetyl-alpha-D-glucosamine(2-) | cytosol | 2.7.7.23 | 562983.3.peg.105 | -
UDP-N-acetylglucosamine 2-epimerase | UDP-N-acetyl-alpha-D-glucosamine(2-) <=> UDP-N-acetyl-D-mannosamine | cytosol | 5.1.3.14 | g.2335.peg.753 | -
beta-1,4-N-acetylmannosaminyltransferase | UDP-N-acetyl-D-mannosamine + Undecaprenyl diphospho N-acetyl-glucosamine <=> N-Acetyl-beta-D-mannosaminyl-1,4-N-acetyl-D- glucosaminyldiphosphoundecaprenol + H+ + UDP | cytosol | - | g.2335.peg.160 | -
UDP-N-Acetylglucosamine 4-Epimerase | UDP-N-acetyl-alpha-D-glucosamine(2-) <=> UDP-N-acetyl-D-galactosamine(2-) | cytosol | 5.1.3.2, 5.1.3.7 | g.2335.peg.1132 | -
UDP-N-acetylglucosamine 1-carboxyvinyltransferase (EC 2.5.1.7) | Phosphoenolpyruvate + UDP-N-acetyl-alpha-D-glucosamine(2-) <=> phosphate + UDP-N-acetyl-3-O-(1-carboxyvinyl)-D-glucosamine | cytosol | 2.5.1.7 | g.2335.peg.294 | -
UDPgalactopyranose mutase | UDP-D-galactose(2-) => UDP-D-galacto-1,4-furanose | cytosol | 5.4.99.9 | g.2335.peg.445 | -